Streptomyces_YR139_pacbio.gbk_genome_proteins_newids (pranjan77/syncom_tests): Fatty Acid Metabolism
Organism: an organism or community that the file does not name
19 reactions and 1 gene.
The model file names no subsystems; reactions are grouped by the subsystem or pathway that their identifiers have in BiGG, VMH, KEGG or MetaCyc, so a group may be only a fragment of its pathway.

1. FAD_1
   CoA + FAD + NAD+ + Octacosanoyl-CoA + 2 H+ → Acetyl-CoA + FADH2 + Hexsanoyl-CoA + NADH  (cytosol)

2. FAD_2
   CoA + FAD + Hexsanoyl-CoA + NAD+ + 2 H+ → Acetyl-CoA + FADH2 + NADH + Tetsanoyl-CoA  (cytosol)

3. FAD_3
   CoA + FAD + NAD+ + Tetsanoyl-CoA + 2 H+ → Acetyl-CoA + Docosanoyl-CoA + FADH2 + NADH  (cytosol)

4. FAD_4
   CoA + Docosanoyl-CoA + FAD + NAD+ + 2 H+ → Acetyl-CoA + 1-eicosanoyl-CoA + FADH2 + NADH  (cytosol)

5. FAD_5
   CoA + 1-eicosanoyl-CoA + FAD + NAD+ + 2 H+ → Acetyl-CoA + FADH2 + NADH + Octadecanoyl-CoA  (cytosol)

6. FAD_6
   CoA + FAD + NAD+ + Octadecanoyl-CoA + 2 H+ → Acetyl-CoA + FADH2 + Hexadecanoyl-CoA + NADH  (cytosol)

7. FAD_7
   CoA + FAD + Hexadecanoyl-CoA + NAD+ + 2 H+ → Acetyl-CoA + FADH2 + NADH + Tetradecanoyl-CoA (n-C14:0CoA)  (cytosol)

8. Triacylglycerol lipase  extracellular hexadecanoate (TAGLIPA160ex)
   H2O + Triacylglycerol hexadecanoate → 1,2-Diacyl-sn-glycerol (dihexadecanoyl, n-C16:0) + H+ + Hexadecanoate (n-C16:0)  (extracellular space)
   Genes: Streptomyces_YR139_pacbio_PROKKA_04394

9. Diacyl sn glycerol lipase  extracellular hexadecanoate (DAGLIPA160ex)
   1,2-Diacyl-sn-glycerol (dihexadecanoyl, n-C16:0) + H2O → 1 Acyl sn glycerol hexadecanoate + H+ + Hexadecanoate (n-C16:0)  (extracellular space)
   Genes: Streptomyces_YR139_pacbio_PROKKA_04394

10. Acylglycerol lipase  extracellular hexadecanoate (MAGLIPA160ex)
   1 Acyl sn glycerol hexadecanoate + H2O → Glycerol + H+ + Hexadecanoate (n-C16:0)  (extracellular space)
   Genes: Streptomyces_YR139_pacbio_PROKKA_04394

11. Triacylglycerol lipase  extracellular octadecanoate (TAGLIPA180ex)
   H2O + Triacylglycerol octadecanoate → 1,2-Diacyl-sn-glycerol (dioctadecanoyl, n-C18:0) + H+ + Octadecanoate (n-C18:0)  (extracellular space)
   Genes: Streptomyces_YR139_pacbio_PROKKA_04394

12. Diacyl sn glycerol lipase  extracellular octadecanoate (DAGLIPA180ex)
   1,2-Diacyl-sn-glycerol (dioctadecanoyl, n-C18:0) + H2O → 1 Acyl sn glycerol octadecanoate + H+ + Octadecanoate (n-C18:0)  (extracellular space)
   Genes: Streptomyces_YR139_pacbio_PROKKA_04394

13. Acylglycerol lipase  extracellular octadecanoate (MAGLIPA180ex)
   1 Acyl sn glycerol octadecanoate + H2O → Glycerol + H+ + Octadecanoate (n-C18:0)  (extracellular space)
   Genes: Streptomyces_YR139_pacbio_PROKKA_04394

14. Triacylglycerol lipase  extracellular nC181d9 (TAGLIPA181d9ex)
   H2O + Triacylglycerol nC181d9 → 1 2 Diacyl sn glycerol nC181d9 + H+ + Octadecenoate (n-C18:1)  (extracellular space)
   Genes: Streptomyces_YR139_pacbio_PROKKA_04394

15. Diacyl sn glycerol lipase  extracellular nC181d9 (DAGLIPA181d9ex)
   1 2 Diacyl sn glycerol nC181d9 + H2O → 1 Acyl sn glycerol nC181d9 + H+ + Octadecenoate (n-C18:1)  (extracellular space)
   Genes: Streptomyces_YR139_pacbio_PROKKA_04394

16. Acylglycerol lipase  extracellular nC181d9 (MAGLIPA181d9ex)
   1 Acyl sn glycerol nC181d9 + H2O → Glycerol + H+ + Octadecenoate (n-C18:1)  (extracellular space)
   Genes: Streptomyces_YR139_pacbio_PROKKA_04394

17. Triacylglycerol lipase  extracellular nC181d9d12 (TAGLIPA182d9d12)
   H2O + Triacylglycerol nC182d9d12 → 1 2 Diacyl sn glycerol nC182d9d12 + H+ + Linoleic acid (all cis C18:2) n-6  (extracellular space)
   Genes: Streptomyces_YR139_pacbio_PROKKA_04394

18. Diacyl sn glycerol lipase  extracellular nC181d9d12 (DAGLIPA182d9d12ex)
   1 2 Diacyl sn glycerol nC182d9d12 + H2O → 1 Acyl sn glycerol nC182d9d12 + H+ + Linoleic acid (all cis C18:2) n-6  (extracellular space)
   Genes: Streptomyces_YR139_pacbio_PROKKA_04394

19. Acylglycerol lipase  extracellular nC181d9d12 (MAGLIPA182d9d12ex)
   1 Acyl sn glycerol nC182d9d12 + H2O → Glycerol + H+ + Linoleic acid (all cis C18:2) n-6  (extracellular space)
   Genes: Streptomyces_YR139_pacbio_PROKKA_04394